A KEGG organism pathway
Organism: Echinicola marina (Prokaryotes > Bacteria > Bacteroidota > Echinicola) (part 3 of 6)
Derived from the reference map by orthology, which does not show that the pathway is active here.

## Reaction sequence 40 (genes listed for only part of it)
1) D-Glyceraldehyde 3-phosphate + Pyruvate <=> 1-Deoxy-D-xylulose 5-phosphate. Pyruvate + D-Glyceraldehyde 3-phosphate <=> 1-Deoxy-D-xylulose 5-phosphate + CO2 (R05636, EC 2.2.1.7). Catalysed by 1-deoxy-D-xylulose-5-phosphate synthase: dxs (KZP23_06815).
2) 1-Deoxy-D-xylulose 5-phosphate <=> 2-C-Methyl-D-erythritol 4-phosphate. 2-C-Methyl-D-erythritol 4-phosphate + NADP+ <=> 1-Deoxy-D-xylulose 5-phosphate + NADPH + H+ (R05688, EC 1.1.1.267). Catalysed by 1-deoxy-D-xylulose-5-phosphate reductoisomerase: KZP23_22900.
3) 2-C-Methyl-D-erythritol 4-phosphate <=> 4-(Cytidine 5'-diphospho)-2-C-methyl-D-erythritol. 2-C-Methyl-D-erythritol 4-phosphate + CTP <=> 4-(Cytidine 5'-diphospho)-2-C-methyl-D-erythritol + Diphosphate (R05633, EC 2.7.7.60). Catalysed by 2-C-methyl-D-erythritol 4-phosphate cytidylyltransferase: KZP23_00175.
4) 4-(Cytidine 5'-diphospho)-2-C-methyl-D-erythritol <=> 2-Phospho-4-(cytidine 5'-diphospho)-2-C-methyl-D-erythritol. 4-(Cytidine 5'-diphospho)-2-C-methyl-D-erythritol + ATP <=> 2-Phospho-4-(cytidine 5'-diphospho)-2-C-methyl-D-erythritol + ADP (R05634, EC 2.7.1.148). Catalysed by 4-diphosphocytidyl-2-C-methyl-D-erythritol kinase: ispE (KZP23_10225).
5) 2-Phospho-4-(cytidine 5'-diphospho)-2-C-methyl-D-erythritol <=> 2-C-Methyl-D-erythritol 2,4-cyclodiphosphate. 2-Phospho-4-(cytidine 5'-diphospho)-2-C-methyl-D-erythritol <=> 2-C-Methyl-D-erythritol 2,4-cyclodiphosphate + CMP (R05637, EC 4.6.1.12). Catalysed by 2-C-methyl-D-erythritol 2,4-cyclodiphosphate synthase: ispF (KZP23_07365).
6) 2-C-Methyl-D-erythritol 2,4-cyclodiphosphate <=> 1-Hydroxy-2-methyl-2-butenyl 4-diphosphate. 2-C-Methyl-D-erythritol 2,4-cyclodiphosphate + 2 Reduced ferredoxin <=> 1-Hydroxy-2-methyl-2-butenyl 4-diphosphate + H2O + 2 Oxidized ferredoxin (R08689, EC 1.17.7.1). Catalysed by (E)-4-hydroxy-3-methylbut-2-enyl-diphosphate synthase: ispG (KZP23_10610). Alternatively: 1-Hydroxy-2-methyl-2-butenyl 4-diphosphate + H2O + Oxidized flavodoxin <=> 2-C-Methyl-D-erythritol 2,4-cyclodiphosphate + Reduced flavodoxin (R10859, EC 1.17.7.3). Catalysed by (E)-4-hydroxy-3-methylbut-2-enyl-diphosphate synthase: ispG.
7) 1-Hydroxy-2-methyl-2-butenyl 4-diphosphate <=> Isopentenyl diphosphate. 1-Hydroxy-2-methyl-2-butenyl 4-diphosphate + 2 Reduced ferredoxin + 2 H+ <=> Isopentenyl diphosphate + 2 Oxidized ferredoxin + H2O (R05884, EC 1.17.7.4). Catalysed by 4-hydroxy-3-methylbut-2-en-1-yl diphosphate reductase: KZP23_05100, KZP23_10055.
8) Isopentenyl diphosphate <=> Dimethylallyl diphosphate. Reaction R01123. No gene is listed for this step.

## Reaction sequence 41 (genes listed for only part of it)
1) UDP-N-acetyl-alpha-D-glucosamine <=> UDP-3-O-(3-hydroxytetradecanoyl)-N-acetylglucosamine. (3R)-3-Hydroxytetradecanoyl-[acyl-carrier protein] + UDP-N-acetyl-alpha-D-glucosamine <=> Acyl-carrier protein + UDP-3-O-(3-hydroxytetradecanoyl)-N-acetylglucosamine (R04567, EC 2.3.1.129). Catalysed by UDP-N-acetylglucosamine acyltransferase: lpxA (KZP23_11380).
2) UDP-3-O-(3-hydroxytetradecanoyl)-N-acetylglucosamine <=> UDP-3-O-(3-hydroxytetradecanoyl)-D-glucosamine. UDP-3-O-(3-hydroxytetradecanoyl)-N-acetylglucosamine + H2O <=> UDP-3-O-(3-hydroxytetradecanoyl)-D-glucosamine + Acetate (R04587, EC 3.5.1.108). Catalysed by UDP-3-O-[3-hydroxymyristoyl] N-acetylglucosamine deacetylase / 3-hydroxyacyl-[acyl-carrier-protein] dehydratase: KZP23_11385.
3) UDP-3-O-(3-hydroxytetradecanoyl)-D-glucosamine <=> UDP-2,3-bis(3-hydroxytetradecanoyl)glucosamine. UDP-3-O-(3-hydroxytetradecanoyl)-D-glucosamine + (3R)-3-Hydroxytetradecanoyl-[acyl-carrier protein] <=> UDP-2,3-bis(3-hydroxytetradecanoyl)glucosamine + Acyl-carrier protein (R04550, EC 2.3.1.191). Catalysed by UDP-3-O-[3-hydroxymyristoyl] glucosamine N-acyltransferase: lpxD (KZP23_11390).
4) UDP-2,3-bis(3-hydroxytetradecanoyl)glucosamine <=> Lipid X. UDP-2,3-bis(3-hydroxytetradecanoyl)glucosamine + H2O <=> UMP + Lipid X (R04549, EC 3.6.1.54). Catalysed by UDP-2,3-diacylglucosamine hydrolase: KZP23_12175.
5) UDP-2,3-bis(3-hydroxytetradecanoyl)glucosamine + Lipid X <=> Lipid A disaccharide. UDP-2,3-bis(3-hydroxytetradecanoyl)glucosamine + Lipid X <=> UDP + Lipid A disaccharide (R04606, EC 2.4.1.182). Catalysed by lipid-A-disaccharide synthase: lpxB (KZP23_22725).
6) Lipid A disaccharide <=> 2,3,2'3'-Tetrakis(3-hydroxytetradecanoyl)-D-glucosaminyl-1,6-beta-D-glucosamine 1,4'-bisphosphate. ATP + Lipid A disaccharide <=> ADP + 2,3,2'3'-Tetrakis(3-hydroxytetradecanoyl)-D-glucosaminyl-1,6-beta-D-glucosamine 1,4'-bisphosphate (R04657, EC 2.7.1.130). Catalysed by tetraacyldisaccharide 4'-kinase: lpxK (KZP23_11790).
7) 2,3,2'3'-Tetrakis(3-hydroxytetradecanoyl)-D-glucosaminyl-1,6-beta-D-glucosamine 1,4'-bisphosphate <=> 3-Deoxy-D-manno-octulosonyl-lipid IV(A). Reaction R04658. No gene is listed for this step.
8) 3-Deoxy-D-manno-octulosonyl-lipid IV(A) <=> KDO2-lipid IVA. Reaction R05074. No gene is listed for this step.
9) KDO2-lipid IVA <=> Lauroyl-KDO2-lipid IV(A). Dodecanoyl-[acyl-carrier protein] + KDO2-lipid IVA <=> Lauroyl-KDO2-lipid IV(A) + Acyl-carrier protein (R05146, EC 2.3.1.241). Catalysed by Kdo2-lipid IVA lauroyltransferase/acyltransferase: KZP23_01355.
10) Lauroyl-KDO2-lipid IV(A) <=> KDO2-lipid A. Reaction R05075. No gene is listed for this step.

## Reaction sequence 42 (genes listed for only part of it)
1) Cob(II)yrinate a,c diamide <=> Adenosyl cobyrinate a,c diamide. 2 ATP + 2 Cob(II)yrinate a,c diamide + [Reduced NADPH---hemoprotein reductase] <=> 2 Triphosphate + 2 Adenosyl cobyrinate a,c diamide + [Oxidized NADPH---hemoprotein reductase] (R12184, EC 2.5.1.17). Catalysed by cob(I)alamin adenosyltransferase: KZP23_11025.
2) Adenosyl cobyrinate a,c diamide <=> Adenosyl cobyrinate hexaamide. Reaction R05225. No gene is listed for this step.
3) Adenosyl cobyrinate hexaamide <=> Adenosyl cobinamide. Reaction R07302. No gene is listed for this step.
4) Adenosyl cobinamide <=> Adenosyl cobinamide phosphate. Adenosyl cobinamide + ATP <=> Adenosyl cobinamide phosphate + ADP (R05221, EC 2.7.1.156). Catalysed by adenosylcobinamide kinase / adenosylcobinamide-phosphate guanylyltransferase: KZP23_19515. Alternatively: Adenosyl cobinamide + GTP <=> Adenosyl cobinamide phosphate + GDP (R06558, EC 2.7.1.156). Catalysed by adenosylcobinamide kinase / adenosylcobinamide-phosphate guanylyltransferase: KZP23_19515.
5) Adenosyl cobinamide phosphate <=> Adenosine-GDP-cobinamide. Adenosyl cobinamide phosphate + GTP <=> Adenosine-GDP-cobinamide + Diphosphate (R05222, EC 2.7.7.62). Catalysed by adenosylcobinamide kinase / adenosylcobinamide-phosphate guanylyltransferase: KZP23_19515.
6) New starting compound: Dimethylbenzimidazole <=> N1-(5-Phospho-alpha-D-ribosyl)-5,6-dimethylbenzimidazole. Nicotinate D-ribonucleotide + Dimethylbenzimidazole <=> Nicotinate + N1-(5-Phospho-alpha-D-ribosyl)-5,6-dimethylbenzimidazole + H+ (R04148, EC 2.4.2.21). Catalysed by nicotinate-nucleotide--dimethylbenzimidazole phosphoribosyltransferase: cobT (KZP23_19525).
7) N1-(5-Phospho-alpha-D-ribosyl)-5,6-dimethylbenzimidazole <=> alpha-Ribazole. N1-(5-Phospho-alpha-D-ribosyl)-5,6-dimethylbenzimidazole + H2O <=> alpha-Ribazole + Orthophosphate (R04594, EC 3.1.3.73). Catalysed by alpha-ribazole phosphatase: cobC (KZP23_19535).
8) Adenosine-GDP-cobinamide + alpha-Ribazole <=> Cobamide coenzyme. Cobamide coenzyme + GMP <=> Adenosine-GDP-cobinamide + alpha-Ribazole (R05223, EC 2.7.8.26). Catalysed by adenosylcobinamide-GDP ribazoletransferase: KZP23_19530.

## Reaction sequence 43 (genes listed for only part of it)
1) L-Glutamyl-tRNA(Glu) <=> (S)-4-Amino-5-oxopentanoate. Reaction R04109 (hemA), as in step 2 of reaction sequence 7.
2) (S)-4-Amino-5-oxopentanoate <=> 5-Aminolevulinate. Reaction R02272 (hemL), as in step 3 of reaction sequence 7.
3) 5-Aminolevulinate <=> Porphobilinogen. Reaction R00036 (hemB), as in step 4 of reaction sequence 7.
4) Porphobilinogen <=> Hydroxymethylbilane. Reaction R00084 (hemC), as in step 5 of reaction sequence 7.
5) Hydroxymethylbilane <=> Uroporphyrinogen III. Reaction R03165 (KZP23_03465), as in step 6 of reaction sequence 7.
6) Uroporphyrinogen III <=> Precorrin 2. 2 S-Adenosyl-L-methionine + Uroporphyrinogen III <=> 2 S-Adenosyl-L-homocysteine + Precorrin 2 (R03194, EC 2.1.1.107). Catalysed by uroporphyrin-III C-methyltransferase: cobA (KZP23_06915), cobA (KZP23_09740).
7) Precorrin 2 <=> Sirohydrochlorin. Precorrin 2 + NAD+ <=> Sirohydrochlorin + NADH + H+ (R03947, EC 1.3.1.76). Catalysed by precorrin-2 dehydrogenase: KZP23_06920.
8) Sirohydrochlorin <=> Siroheme. Reaction R02864. No gene is listed for this step.

## Reaction sequence 44 (genes listed for only part of it)
1) L-Tryptophan <=> L-Formylkynurenine. L-Tryptophan + Oxygen <=> L-Formylkynurenine (R00678, EC 1.13.11.11). Catalysed by tryptophan 2,3-dioxygenase: KZP23_20105.
2) L-Formylkynurenine <=> L-Kynurenine. Reaction R01959. No gene is listed for this step.
3) L-Kynurenine <=> 3-Hydroxy-L-kynurenine. L-Kynurenine + Oxygen + NADPH + H+ <=> 3-Hydroxy-L-kynurenine + NADP+ + H2O (R01960, EC 1.14.13.9). Catalysed by kynurenine 3-monooxygenase: KZP23_07095.
4) 3-Hydroxy-L-kynurenine <=> 3-Hydroxyanthranilate. 3-Hydroxy-L-kynurenine + H2O <=> 3-Hydroxyanthranilate + L-Alanine (R02668, EC 3.7.1.3). Catalysed by kynureninase: kynU (KZP23_07090).
5) 3-Hydroxyanthranilate <=> 2-Amino-3-carboxymuconate semialdehyde. 3-Hydroxyanthranilate + Oxygen <=> 2-Amino-3-carboxymuconate semialdehyde (R02665, EC 1.13.11.6). Catalysed by 3-hydroxyanthranilate 3,4-dioxygenase: KZP23_07085.
6) 2-Amino-3-carboxymuconate semialdehyde <=> Quinolinate. Quinolinate + H2O <=> 2-Amino-3-carboxymuconate semialdehyde (R04293). Non-enzymatic.
7) Quinolinate <=> Nicotinate D-ribonucleotide. Nicotinate D-ribonucleotide + Diphosphate + CO2 <=> Quinolinate + 5-Phospho-alpha-D-ribose 1-diphosphate (R03348, EC 2.4.2.19). Catalysed by nicotinate-nucleotide pyrophosphorylase (carboxylating): nadC (KZP23_05215).
8) Nicotinate D-ribonucleotide <=> Deamino-NAD+. ATP + Nicotinate D-ribonucleotide <=> Diphosphate + Deamino-NAD+ (R03005, EC 2.7.7.18). Catalysed by nicotinate-nucleotide adenylyltransferase: KZP23_01335.
9) Deamino-NAD+ <=> NAD+. ATP + Deamino-NAD+ + L-Glutamine + H2O <=> AMP + Diphosphate + NAD+ + L-Glutamate (R00257, EC 6.3.5.1). Catalysed by NAD+ synthase (glutamine-hydrolysing): nadE (KZP23_11610).

## Reaction sequence 45 (genes listed for only part of it)
1) GTP <=> Formamidopyrimidine nucleoside triphosphate. Reaction R00428 (folE), as in step 1 of reaction sequence 36.
2) Formamidopyrimidine nucleoside triphosphate <=> 2,5-Diaminopyrimidine nucleoside triphosphate. Reaction R05046 (folE), as in step 2 of reaction sequence 36.
3) 2,5-Diaminopyrimidine nucleoside triphosphate <=> 2,5-Diamino-6-(5'-triphosphoryl-3',4'-trihydroxy-2'-oxopentyl)-amino-4-oxopyrimidine. Reaction R05048 (folE), as in step 3 of reaction sequence 36.
4) 2,5-Diamino-6-(5'-triphosphoryl-3',4'-trihydroxy-2'-oxopentyl)-amino-4-oxopyrimidine <=> 7,8-Dihydroneopterin 3'-triphosphate. Reaction R04639 (folE), as in step 4 of reaction sequence 36.
5) 7,8-Dihydroneopterin 3'-triphosphate <=> 6-Carboxy-5,6,7,8-tetrahydropterin. 7,8-Dihydroneopterin 3'-triphosphate + H2O <=> 6-Carboxy-5,6,7,8-tetrahydropterin + Acetaldehyde + Triphosphate (R09959, EC 4.1.2.50). Catalysed by 6-pyruvoyltetrahydropterin/6-carboxytetrahydropterin synthase: KZP23_10675, KZP23_22730.
6) 6-Carboxy-5,6,7,8-tetrahydropterin <=> 7-Carboxy-7-carbaguanine. 6-Carboxy-5,6,7,8-tetrahydropterin <=> 7-Carboxy-7-carbaguanine + Ammonia (R10002, EC 4.3.99.3). Catalysed by 7-carboxy-7-deazaguanine synthase: KZP23_22770.
7) 7-Carboxy-7-carbaguanine <=> 7-Cyano-7-carbaguanine. 2 ATP + Ammonia + 7-Carboxy-7-carbaguanine <=> 2 AMP + 2 Diphosphate + 7-Cyano-7-carbaguanine (R09978, EC 6.3.4.20). Catalysed by 7-cyano-7-deazaguanine synthase: KZP23_02635.
8) 7-Cyano-7-carbaguanine <=> 7-Aminomethyl-7-carbaguanine. Reaction R07605. No gene is listed for this step.

## Reaction sequence 46 (genes listed for only part of it)
1) Phosphoenolpyruvate + D-Erythrose 4-phosphate <=> 2-Dehydro-3-deoxy-D-arabino-heptonate 7-phosphate. Phosphoenolpyruvate + D-Erythrose 4-phosphate + H2O <=> 2-Dehydro-3-deoxy-D-arabino-heptonate 7-phosphate + Orthophosphate (R01826, EC 2.5.1.54). Catalysed by 3-deoxy-7-phosphoheptulonate synthase: KZP23_12595.
2) 2-Dehydro-3-deoxy-D-arabino-heptonate 7-phosphate <=> 3-Dehydroquinate. 2-Dehydro-3-deoxy-D-arabino-heptonate 7-phosphate <=> 3-Dehydroquinate + Orthophosphate (R03083, EC 4.2.3.4). Catalysed by 3-dehydroquinate synthase: aroB (KZP23_00575).
3) 3-Dehydroquinate <=> 3-Dehydroshikimate. 3-Dehydroquinate <=> 3-Dehydroshikimate + H2O (R03084, EC 4.2.1.10). Catalysed by 3-dehydroquinate dehydratase II: aroQ (KZP23_09135).
4) 3-Dehydroshikimate <=> Shikimate. Reaction R02413. No gene is listed for this step.
5) Shikimate <=> Shikimate 3-phosphate. ATP + Shikimate <=> ADP + Shikimate 3-phosphate (R02412, EC 2.7.1.71). Catalysed by shikimate kinase: KZP23_00655.
6) Shikimate 3-phosphate <=> 5-O-(1-Carboxyvinyl)-3-phosphoshikimate. Phosphoenolpyruvate + Shikimate 3-phosphate <=> Orthophosphate + 5-O-(1-Carboxyvinyl)-3-phosphoshikimate (R03460, EC 2.5.1.19). Catalysed by 3-phosphoshikimate 1-carboxyvinyltransferase: KZP23_00580.
7) 5-O-(1-Carboxyvinyl)-3-phosphoshikimate <=> Chorismate. 5-O-(1-Carboxyvinyl)-3-phosphoshikimate <=> Chorismate + Orthophosphate (R01714, EC 4.2.3.5). Catalysed by chorismate synthase: aroC (KZP23_07415).

## Reaction sequence 47
1) L-Glutamine <=> Carbamoyl phosphate. 2 ATP + L-Glutamine + HCO3- + H2O <=> 2 ADP + Orthophosphate + L-Glutamate + Carbamoyl phosphate (R00575, EC 6.3.5.5). Catalysed by carbamoyl-phosphate synthase large subunit: carB (KZP23_04055); carbamoyl-phosphate synthase small subunit: carA (KZP23_01050).
2) Carbamoyl phosphate <=> N-Carbamoyl-L-aspartate. Carbamoyl phosphate + L-Aspartate <=> Orthophosphate + N-Carbamoyl-L-aspartate (R01397, EC 2.1.3.2). Catalysed by aspartate carbamoyltransferase catalytic subunit: KZP23_22845.
3) N-Carbamoyl-L-aspartate <=> (S)-Dihydroorotate. (S)-Dihydroorotate + H2O <=> N-Carbamoyl-L-aspartate (R01993, EC 3.5.2.3). Catalysed by dihydroorotase: KZP23_03960.
4) (S)-Dihydroorotate <=> Orotate. (S)-Dihydroorotate + Quinone <=> Orotate + Hydroquinone (R01868, EC 1.3.5.2). Catalysed by dihydroorotate dehydrogenase: KZP23_09170.
5) Orotate + 5-Phospho-alpha-D-ribose 1-diphosphate <=> Orotidine 5'-phosphate. Orotidine 5'-phosphate + Diphosphate <=> Orotate + 5-Phospho-alpha-D-ribose 1-diphosphate (R01870, EC 2.4.2.10). Catalysed by orotate phosphoribosyltransferase: pyrE (KZP23_11080).
6) Orotidine 5'-phosphate <=> UMP. Orotidine 5'-phosphate <=> UMP + CO2 (R00965, EC 4.1.1.23). Catalysed by orotidine-5'-phosphate decarboxylase: pyrF (KZP23_09185).

## Reaction sequence 48 (genes listed for only part of it)
1) Malonyl-[acyl-carrier protein] <=> Malonyl-[acp] methyl ester. Reaction R09543. No gene is listed for this step.
2) Malonyl-[acp] methyl ester <=> 3-Ketoglutaryl-[acp] methyl ester. Malonyl-[acp] methyl ester + Malonyl-[acyl-carrier protein] <=> 3-Ketoglutaryl-[acp] methyl ester + CO2 + Acyl-carrier protein (R10115, EC 2.3.1.179). Catalysed by 3-oxoacyl-[acyl-carrier-protein] synthase II: fabF.
3) 3-Ketoglutaryl-[acp] methyl ester <=> 3-Hydroxyglutaryl-[acp] methyl ester. 3-Ketoglutaryl-[acp] methyl ester + NADPH + H+ <=> 3-Hydroxyglutaryl-[acp] methyl ester + NADP+ (R10116, EC 1.1.1.100). Catalysed by 3-oxoacyl-[acyl-carrier protein] reductase: fabG.
4) 3-Hydroxyglutaryl-[acp] methyl ester <=> Enoylglutaryl-[acp] methyl ester. Reaction R10117. No gene is listed for this step.
5) Enoylglutaryl-[acp] methyl ester <=> Glutaryl-[acp] methyl ester. Enoylglutaryl-[acp] methyl ester + NADPH + H+ <=> Glutaryl-[acp] methyl ester + NADP+ (R10118, EC 1.3.1.10). Catalysed by enoyl-[acyl-carrier protein] reductase I: KZP23_10280.
6) Glutaryl-[acp] methyl ester <=> 3-Ketopimeloyl-[acp] methyl ester. Glutaryl-[acp] methyl ester + Malonyl-[acyl-carrier protein] <=> 3-Ketopimeloyl-[acp] methyl ester + CO2 + Acyl-carrier protein (R10119, EC 2.3.1.179). Catalysed by 3-oxoacyl-[acyl-carrier-protein] synthase II: fabF.
7) 3-Ketopimeloyl-[acp] methyl ester <=> 3-Hydroxypimeloyl-[acp] methyl ester. 3-Ketopimeloyl-[acp] methyl ester + NADPH + H+ <=> 3-Hydroxypimeloyl-[acp] methyl ester + NADP+ (R10120, EC 1.1.1.100). Catalysed by 3-oxoacyl-[acyl-carrier protein] reductase: fabG.
8) 3-Hydroxypimeloyl-[acp] methyl ester <=> Enoylpimeloyl-[acp] methyl ester. Reaction R10121. No gene is listed for this step.
9) Enoylpimeloyl-[acp] methyl ester <=> Pimeloyl-[acyl-carrier protein] methyl ester. Enoylpimeloyl-[acp] methyl ester + NADPH + H+ <=> Pimeloyl-[acyl-carrier protein] methyl ester + NADP+ (R10122, EC 1.3.1.10). Catalysed by enoyl-[acyl-carrier protein] reductase I: KZP23_10280.
10) Pimeloyl-[acyl-carrier protein] methyl ester <=> Pimeloyl-[acyl-carrier protein]. Reaction R09725. No gene is listed for this step.

## Reaction sequence 49 (genes listed for only part of it)
1) L-Glutamate <=> N-Acetyl-L-glutamate. Reaction R00259. No gene is listed for this step.
2) N-Acetyl-L-glutamate <=> N-Acetyl-L-glutamate 5-phosphate. ATP + N-Acetyl-L-glutamate <=> ADP + N-Acetyl-L-glutamate 5-phosphate (R02649, EC 2.7.2.8). Catalysed by acetylglutamate kinase: argB (KZP23_20660).
3) N-Acetyl-L-glutamate 5-phosphate <=> N-Acetyl-L-glutamate 5-semialdehyde. N-Acetyl-L-glutamate 5-semialdehyde + Orthophosphate + NADP+ <=> N-Acetyl-L-glutamate 5-phosphate + NADPH + H+ (R03443, EC 1.2.1.38). Catalysed by N-acetyl-gamma-glutamyl-phosphate reductase: argC (KZP23_20645).
4) N-Acetyl-L-glutamate 5-semialdehyde <=> N-Acetylornithine. N-Acetylornithine + 2-Oxoglutarate <=> N-Acetyl-L-glutamate 5-semialdehyde + L-Glutamate (R02283, EC 2.6.1.11). Catalysed by acetylornithine/N-succinyldiaminopimelate aminotransferase: KZP23_20650.
5) N-Acetylornithine + Carbamoyl phosphate <=> N-Acetyl-L-citrulline. Reaction R07245. No gene is listed for this step.
6) N-Acetyl-L-citrulline <=> L-Citrulline. N-Acetyl-L-citrulline + H2O <=> Acetate + L-Citrulline (R09107, EC 3.5.1.16). Catalysed by acetylornithine deacetylase: KZP23_20665.
7) L-Citrulline + L-Aspartate <=> N-(L-Arginino)succinate. ATP + L-Citrulline + L-Aspartate <=> AMP + Diphosphate + N-(L-Arginino)succinate (R01954, EC 6.3.4.5). Catalysed by argininosuccinate synthase: argG (KZP23_20640).
8) N-(L-Arginino)succinate <=> L-Arginine + Fumarate. N-(L-Arginino)succinate <=> Fumarate + L-Arginine (R01086, EC 4.3.2.1). Catalysed by argininosuccinate lyase: argH (KZP23_20670).

## Reaction sequence 50 (genes listed for only part of it)
1) Sulfur-carrier protein <=> Adenylyl-[sulfur-carrier protein]. Reaction R07459. No gene is listed for this step.
2) Adenylyl-[sulfur-carrier protein] <=> Thiocarboxy-[sulfur-carrier protein]. Reaction R07461. No gene is listed for this step.
3) New starting compound: L-Tyrosine <=> Iminoglycine. L-Tyrosine + S-Adenosyl-L-methionine + Reduced acceptor <=> Iminoglycine + 4-Cresol + 5'-Deoxyadenosine + L-Methionine + Acceptor (R10246, EC 4.1.99.19). Catalysed by 2-iminoacetate synthase: thiH (KZP23_18335).
4) 1-Deoxy-D-xylulose 5-phosphate + Iminoglycine + Thiocarboxy-[sulfur-carrier protein] <=> 2-[(2R,5Z)-2-Carboxy-4-methylthiazol-5(2H)-ylidene]ethyl phosphate. 1-Deoxy-D-xylulose 5-phosphate + Iminoglycine + Thiocarboxy-[sulfur-carrier protein] <=> 2-[(2R,5Z)-2-Carboxy-4-methylthiazol-5(2H)-ylidene]ethyl phosphate + Sulfur-carrier protein + 2 H2O (R10247, EC 2.8.1.10). Catalysed by thiazole synthase: KZP23_18340.
5) 2-[(2R,5Z)-2-Carboxy-4-methylthiazol-5(2H)-ylidene]ethyl phosphate <=> 2-(2-Carboxy-4-methylthiazol-5-yl)ethyl phosphate. Reaction R09977. No gene is listed for this step.
6) New starting compound: Aminoimidazole ribotide <=> 4-Amino-2-methyl-5-(phosphooxymethyl)pyrimidine. Aminoimidazole ribotide + S-Adenosyl-L-methionine <=> 4-Amino-2-methyl-5-(phosphooxymethyl)pyrimidine + 5'-Deoxyadenosine + L-Methionine + Formate + CO (R03472, EC 4.1.99.17). Catalysed by phosphomethylpyrimidine synthase: thiC (KZP23_18355).
7) 4-Amino-2-methyl-5-(phosphooxymethyl)pyrimidine <=> 4-Amino-5-hydroxymethyl-2-methylpyrimidine diphosphate. ATP + 4-Amino-2-methyl-5-(phosphooxymethyl)pyrimidine <=> ADP + 4-Amino-5-hydroxymethyl-2-methylpyrimidine diphosphate (R04509, EC 2.7.4.7). Catalysed by hydroxymethylpyrimidine/phosphomethylpyrimidine kinase: thiD (KZP23_01015).
8) 4-Amino-5-hydroxymethyl-2-methylpyrimidine diphosphate + 2-(2-Carboxy-4-methylthiazol-5-yl)ethyl phosphate <=> Thiamin monophosphate. Reaction R10712. No gene is listed for this step.
9) Thiamin monophosphate <=> Thiamin diphosphate. ATP + Thiamin monophosphate <=> ADP + Thiamin diphosphate (R00617, EC 2.7.4.16). Catalysed by thiamine-monophosphate kinase: thiL (KZP23_00410).

## Reaction sequence 51 (genes listed for only part of it)
1) Chorismate <=> Isochorismate. Reaction R01717. No gene is listed for this step.
2) Isochorismate <=> 2-Succinyl-5-enolpyruvyl-6-hydroxy-3-cyclohexene-1-carboxylate. Reaction R08165. No gene is listed for this step.
3) 2-Succinyl-5-enolpyruvyl-6-hydroxy-3-cyclohexene-1-carboxylate <=> (1R,6R)-6-Hydroxy-2-succinylcyclohexa-2,4-diene-1-carboxylate. Reaction R08166. No gene is listed for this step.
4) (1R,6R)-6-Hydroxy-2-succinylcyclohexa-2,4-diene-1-carboxylate <=> 2-Succinylbenzoate. 2-Succinylbenzoate + H2O <=> (1R,6R)-6-Hydroxy-2-succinylcyclohexa-2,4-diene-1-carboxylate (R04031, EC 4.2.1.113). Catalysed by o-succinylbenzoate synthase: KZP23_19450.
5) 2-Succinylbenzoate <=> 2-Succinylbenzoyl-CoA. Reaction R04030. No gene is listed for this step.
6) 2-Succinylbenzoyl-CoA <=> 1,4-Dihydroxy-2-naphthoyl-CoA. 2-Succinylbenzoyl-CoA <=> 1,4-Dihydroxy-2-naphthoyl-CoA + H2O (R07263, EC 4.1.3.36). Catalysed by naphthoate synthase: KZP23_11750.
7) 1,4-Dihydroxy-2-naphthoyl-CoA <=> 1,4-Dihydroxy-2-naphthoate. 1,4-Dihydroxy-2-naphthoyl-CoA + H2O <=> 1,4-Dihydroxy-2-naphthoate + CoA (R07262, EC 3.1.2.28). Catalysed by 1,4-dihydroxy-2-naphthoyl-CoA hydrolase: KZP23_11765.
8) 1,4-Dihydroxy-2-naphthoate + all-trans-Polyprenyl diphosphate <=> Demethylmenaquinol. all-trans-Polyprenyl diphosphate + 1,4-Dihydroxy-2-naphthoate <=> Demethylmenaquinol + Diphosphate + CO2 (R10757, EC 2.5.1.74). Catalysed by 1,4-dihydroxy-2-naphthoate polyprenyltransferase: KZP23_12365.
9) Demethylmenaquinol <=> Menaquinol. Demethylmenaquinol + S-Adenosyl-L-methionine <=> Menaquinol + S-Adenosyl-L-homocysteine (R09736, EC 2.1.1.163). Catalysed by demethylmenaquinone methyltransferase / 2-methoxy-6-polyprenyl-1,4-benzoquinol methylase: ubiE (KZP23_09235).

## Reaction sequence 52 (genes listed for only part of it)
1) UDP <=> dUDP. Reaction R02018 (KZP23_08960, KZP23_08965), as in step 7 of reaction sequence 11.
2) dUDP <=> dUTP. Reaction R02331 (KZP23_06835), as in step 8 of reaction sequence 11.
3) dUTP <=> dUMP. dUTP + H2O <=> dUMP + Diphosphate (R02100, EC 3.6.1.23). Catalysed by dUTP diphosphatase: dut (KZP23_21490).
4) dUMP <=> dTMP. dUMP + 5,10-Methylenetetrahydrofolate <=> Dihydrofolate + dTMP (R02101, EC 2.1.1.45). Catalysed by thymidylate synthase: KZP23_14315.
5) dTMP <=> dTDP. Reaction R02094. No gene is listed for this step.
6) dTDP <=> dTTP. ATP + dTDP <=> ADP + dTTP (R02093, EC 2.7.4.6). Catalysed by nucleoside-diphosphate kinase: KZP23_06835.

## Reaction sequence 53 (genes listed for only part of it)
1) D-Glucuronate <=> D-Fructuronate (R01482, EC 5.3.1.12). Catalysed by glucuronate isomerase: uxaC.
2) D-Fructuronate <=> D-Mannonate. Reaction R02454. No gene is listed for this step.
3) D-Mannonate <=> 2-Dehydro-3-deoxy-D-gluconate. D-Mannonate <=> 2-Dehydro-3-deoxy-D-gluconate + H2O (R05606, EC 4.2.1.8). Catalysed by mannonate dehydratase: uxuA (KZP23_15575), uxuA (KZP23_19600).
4) 2-Dehydro-3-deoxy-D-gluconate <=> 2-Dehydro-3-deoxy-6-phospho-D-gluconate. Reaction R01541 (KZP23_17450), as in step 4 of reaction sequence 16.
5) 2-Dehydro-3-deoxy-6-phospho-D-gluconate <=> Pyruvate + D-Glyceraldehyde 3-phosphate. Reaction R05605 (KZP23_17455), as in step 5 of reaction sequence 16.

## Reaction sequence 54 (genes listed for only part of it)
1) L-Tyrosine <=> 3-(4-Hydroxyphenyl)pyruvate. L-Tyrosine + 2-Oxoglutarate <=> 3-(4-Hydroxyphenyl)pyruvate + L-Glutamate (R00734, EC 2.6.1.1, 2.6.1.9). Catalysed by aspartate aminotransferase: KZP23_03730; histidinol-phosphate aminotransferase: hisC, KZP23_14435.
2) 3-(4-Hydroxyphenyl)pyruvate <=> Homogentisate. 3-(4-Hydroxyphenyl)pyruvate + Oxygen <=> Homogentisate + CO2 (R02521, EC 1.13.11.27). Catalysed by 4-hydroxyphenylpyruvate dioxygenase: hppD (KZP23_20130).
3) Homogentisate <=> 4-Maleylacetoacetate. Homogentisate + Oxygen <=> 4-Maleylacetoacetate (R02519, EC 1.13.11.5). Catalysed by homogentisate 1,2-dioxygenase: KZP23_06870.
4) 4-Maleylacetoacetate <=> 4-Fumarylacetoacetate. Reaction R03181. No gene is listed for this step.
5) 4-Fumarylacetoacetate <=> Acetoacetate + Fumarate. Acetoacetate + Fumarate <=> 4-Fumarylacetoacetate + H2O (R01364, EC 3.7.1.2). Catalysed by fumarylacetoacetase: fahA (KZP23_12465).

## Reaction sequence 55 (genes listed for only part of it)
1) L-Valine <=> 3-Methyl-2-oxobutanoic acid. Reaction R01214 (KZP23_08290, KZP23_11020), as in step 5 of reaction sequence 4.
2) 3-Methyl-2-oxobutanoic acid <=> 2-Dehydropantoate. 5,10-Methylenetetrahydrofolate + 3-Methyl-2-oxobutanoic acid + H2O <=> Tetrahydrofolate + 2-Dehydropantoate (R01226, EC 2.1.2.11). Catalysed by 3-methyl-2-oxobutanoate hydroxymethyltransferase: panB (KZP23_09310).
3) 2-Dehydropantoate <=> (R)-Pantoate. Reaction R02472. No gene is listed for this step.
4) New starting compound: L-Aspartate <=> beta-Alanine. L-Aspartate <=> beta-Alanine + CO2 (R00489, EC 4.1.1.11). Catalysed by aspartate 1-decarboxylase: KZP23_05595; tyrosine decarboxylase / aspartate 1-decarboxylase: KZP23_05315.
5) (R)-Pantoate + beta-Alanine <=> Pantothenate. ATP + (R)-Pantoate + beta-Alanine <=> AMP + Diphosphate + Pantothenate (R02473, EC 6.3.2.1). Catalysed by pantoate--beta-alanine ligase: panC (KZP23_05600).

## Reaction sequence 56 (genes listed for only part of it)
1) GTP <=> (8S)-3',8-Cyclo-7,8-dihydroguanosine 5'-triphosphate. GTP + S-Adenosyl-L-methionine + Reduced acceptor <=> (8S)-3',8-Cyclo-7,8-dihydroguanosine 5'-triphosphate + 5'-Deoxyadenosine + L-Methionine + Acceptor (R09394, EC 4.1.99.22). Catalysed by GTP 3',8-cyclase: moaA (KZP23_09700).
2) (8S)-3',8-Cyclo-7,8-dihydroguanosine 5'-triphosphate <=> Precursor Z. (8S)-3',8-Cyclo-7,8-dihydroguanosine 5'-triphosphate + H2O <=> Precursor Z + Diphosphate (R11372, EC 4.6.1.17). Catalysed by cyclic pyranopterin monophosphate synthase: moaC (KZP23_09695).
3) Precursor Z <=> Molybdopterin. Precursor Z + 2 Thiocarboxy-[sulfur-carrier protein] <=> Molybdopterin + 2 Sulfur-carrier protein (R09395, EC 2.8.1.12). Catalysed by molybdopterin synthase catalytic subunit: KZP23_09705.
4) Molybdopterin <=> Adenylated molybdopterin. Reaction R09726. No gene is listed for this step.
5) Adenylated molybdopterin <=> Molybdoenzyme molybdenum cofactor. Adenylated molybdopterin + Molybdate <=> Molybdoenzyme molybdenum cofactor + AMP + H2O (R09735, EC 2.10.1.1). Catalysed by molybdopterin molybdotransferase: KZP23_09680.

## Reaction sequence 57 (genes listed for only part of it)
1) D-Fructose 6-phosphate <=> D-Glucosamine 6-phosphate. L-Glutamine + D-Fructose 6-phosphate <=> L-Glutamate + D-Glucosamine 6-phosphate (R00768, EC 2.6.1.16). Catalysed by glutamine---fructose-6-phosphate transaminase (isomerizing): glmS (KZP23_05615), glmS (KZP23_21695).
2) D-Glucosamine 6-phosphate <=> alpha-D-Glucosamine 1-phosphate. Reaction R02060. No gene is listed for this step.
3) alpha-D-Glucosamine 1-phosphate <=> N-Acetyl-alpha-D-glucosamine 1-phosphate. Reaction R05332. No gene is listed for this step.
4) N-Acetyl-alpha-D-glucosamine 1-phosphate <=> UDP-N-acetyl-alpha-D-glucosamine. Reaction R00416. No gene is listed for this step.
5) UDP-N-acetyl-alpha-D-glucosamine <=> UDP-N-acetyl-3-(1-carboxyvinyl)-D-glucosamine. Phosphoenolpyruvate + UDP-N-acetyl-alpha-D-glucosamine <=> UDP-N-acetyl-3-(1-carboxyvinyl)-D-glucosamine + Orthophosphate (R00660, EC 2.5.1.7). Catalysed by UDP-N-acetylglucosamine 1-carboxyvinyltransferase: murA (KZP23_01370).
6) UDP-N-acetyl-3-(1-carboxyvinyl)-D-glucosamine <=> UDP-N-acetylmuramate. UDP-N-acetylmuramate + NAD+ <=> UDP-N-acetyl-3-(1-carboxyvinyl)-D-glucosamine + NADH + H+ (R03191, EC 1.3.1.98). Catalysed by UDP-N-acetylmuramate dehydrogenase: murB (KZP23_20160). Alternatively: UDP-N-acetylmuramate + NADP+ <=> UDP-N-acetyl-3-(1-carboxyvinyl)-D-glucosamine + NADPH + H+ (R03192, EC 1.3.1.98). Catalysed by UDP-N-acetylmuramate dehydrogenase: murB.

## Reaction sequence 58
1) Chorismate <=> Prephenate (R01715, EC 5.4.99.5). Catalysed by chorismate mutase: KZP23_00570.
2) Prephenate <=> Phenylpyruvate. Prephenate <=> Phenylpyruvate + H2O + CO2 (R01373, EC 4.2.1.51). Catalysed by prephenate dehydratase: KZP23_00585.
3) Phenylpyruvate <=> L-Phenylalanine. L-Phenylalanine + 2-Oxoglutarate <=> Phenylpyruvate + L-Glutamate (R00694, EC 2.6.1.1, 2.6.1.9). Catalysed by aspartate aminotransferase: KZP23_03730; histidinol-phosphate aminotransferase: hisC, KZP23_14435.

## Reaction sequence 59 (genes listed for only part of it)
1) Phosphoenolpyruvate <=> (2R)-O-Phospho-3-sulfolactate. (2R)-O-Phospho-3-sulfolactate <=> Sulfite + Phosphoenolpyruvate (R07476, EC 4.4.1.19). Catalysed by phosphosulfolactate synthase: KZP23_05300.
2) (2R)-O-Phospho-3-sulfolactate <=> (2R)-3-Sulfolactate. (2R)-O-Phospho-3-sulfolactate + H2O <=> (2R)-3-Sulfolactate + Orthophosphate (R05789, EC 3.1.3.71). Catalysed by 2-phosphosulfolactate phosphatase: KZP23_00430.
3) (2R)-3-Sulfolactate <=> 3-Sulfopyruvate. (2R)-3-Sulfolactate + NAD+ <=> 3-Sulfopyruvate + NADH + H+ (R07136, EC 1.1.1.37). Catalysed by malate dehydrogenase: mdh.
4) 3-Sulfopyruvate <=> Sulfoacetaldehyde. Reaction R05774. No gene is listed for this step.
5) Sulfoacetaldehyde <=> Coenzyme M. Reaction R09153. No gene is listed for this step.

## Reaction sequence 60
1) Dimethylallyl diphosphate + Isopentenyl diphosphate <=> Geranyl diphosphate. Dimethylallyl diphosphate + Isopentenyl diphosphate <=> Diphosphate + Geranyl diphosphate (R01658, EC 2.5.1.1). Catalysed by geranylgeranyl diphosphate synthase, type II: KZP23_03765.
2) Geranyl diphosphate + Isopentenyl diphosphate <=> trans,trans-Farnesyl diphosphate. Geranyl diphosphate + Isopentenyl diphosphate <=> Diphosphate + trans,trans-Farnesyl diphosphate (R02003, EC 2.5.1.10). Catalysed by geranylgeranyl diphosphate synthase, type II: KZP23_03765.
3) trans,trans-Farnesyl diphosphate + Isopentenyl diphosphate <=> Geranylgeranyl diphosphate. trans,trans-Farnesyl diphosphate + Isopentenyl diphosphate <=> Diphosphate + Geranylgeranyl diphosphate (R02061, EC 2.5.1.29). Catalysed by geranylgeranyl diphosphate synthase, type II: KZP23_03765.

## Reaction sequence 61 (genes listed for only part of it)
1) L-Methionine <=> S-Adenosyl-L-methionine. Orthophosphate + Diphosphate + S-Adenosyl-L-methionine <=> ATP + L-Methionine + H2O (R00177, EC 2.5.1.6). Catalysed by S-adenosylmethionine synthetase: metK (KZP23_03640).
2) S-Adenosyl-L-methionine <=> S-Adenosyl-L-homocysteine. Reaction R04858. No gene is listed for this step.
3) S-Adenosyl-L-homocysteine <=> L-Homocysteine. S-Adenosyl-L-homocysteine + H2O <=> Adenosine + L-Homocysteine (R00192, EC 3.13.2.1). Catalysed by adenosylhomocysteinase: ahcY (KZP23_12195).
4) L-Serine + L-Homocysteine <=> L-Cystathionine. L-Serine + L-Homocysteine <=> L-Cystathionine + H2O (R01290, EC 4.2.1.22). Catalysed by cystathionine beta-synthase: KZP23_22840.

## Reaction sequence 62
1) Tetrahydrofolate <=> 5,10-Methylenetetrahydrofolate. 5,10-Methylenetetrahydrofolate + Glycine + H2O <=> Tetrahydrofolate + L-Serine (R00945, EC 2.1.2.1). Catalysed by glycine hydroxymethyltransferase: KZP23_05385.

This pathway is Metabolic pathways - Echinicola marina.
KEGG pathway emai01100
